Pathway: Lipopolysaccharide biosynthesis - Chlamydia pneumoniae AR39
KEGG pathway cpa00540
Organism: Chlamydia pneumoniae AR39 (Prokaryotes > Bacteria > Chlamydiota > Chlamydia)
Genes are placed on KEGG's reference pathway by orthology. The organism may not use every step.
Class: Metabolism > Glycan biosynthesis and metabolism

Lipopolysaccharide (LPS) is the major component of the outer membrane of Gram-negative bacteria consisting of three domains: a hydrophobic anchor called lipid A, a non-repeating core oligosaccharide (OS) and a repetitive glycan polymer called O-antigen or O-polysaccharide (O-PS). The enzymes for the biosynthesis of lipid A are well conserved among Gram-negative bacterial species. The core OS connecting lipid A with O-antigen is divided into inner and outer parts. Five core types, K-12 and R1-R4, are identified in Escherichia coli, with the common inner part composed of Kdo (ketodeoxyoctulosonic acid) and Hep (heptose) residues and the outer part made of various sugar residues. O-antigen is the most variable part used for serotyping of pathogenic Escherichia coli, where about 170 types are known. All three domains are involved in toxicity, pathogenicity, antimicrobial resistance and other activities.

KDO2-lipid A biosynthesis, Raetz pathway, LpxL-LpxM type (module M00060, partly present):
1. UDP-N-acetyl-alpha-D-glucosamine => UDP-3-O-(3-hydroxytetradecanoyl)-N-acetylglucosamine. (3R)-3-Hydroxytetradecanoyl-[acyl-carrier protein] + UDP-N-acetyl-alpha-D-glucosamine <=> Acyl-carrier protein + UDP-3-O-(3-hydroxytetradecanoyl)-N-acetylglucosamine (R04567, EC 2.3.1.129). Catalysed by UDP-N-acetylglucosamine acyltransferase: CP_0097.
2. UDP-3-O-(3-hydroxytetradecanoyl)-N-acetylglucosamine => UDP-3-O-(3-hydroxytetradecanoyl)-D-glucosamine. UDP-3-O-(3-hydroxytetradecanoyl)-N-acetylglucosamine + H2O <=> UDP-3-O-(3-hydroxytetradecanoyl)-D-glucosamine + Acetate (R04587, EC 3.5.1.108). Catalysed by UDP-3-O-[3-hydroxymyristoyl] N-acetylglucosamine deacetylase: CP_0095.
3. UDP-3-O-(3-hydroxytetradecanoyl)-D-glucosamine => UDP-2,3-bis(3-hydroxytetradecanoyl)glucosamine. UDP-3-O-(3-hydroxytetradecanoyl)-D-glucosamine + (3R)-3-Hydroxytetradecanoyl-[acyl-carrier protein] <=> UDP-2,3-bis(3-hydroxytetradecanoyl)glucosamine + Acyl-carrier protein (R04550, EC 2.3.1.191). Catalysed by UDP-3-O-[3-hydroxymyristoyl] glucosamine N-acyltransferase: CP_0456.
4. UDP-2,3-bis(3-hydroxytetradecanoyl)glucosamine => Lipid X. Reaction R04549. No gene is listed for this step.
5. UDP-2,3-bis(3-hydroxytetradecanoyl)glucosamine + Lipid X => Lipid A disaccharide. UDP-2,3-bis(3-hydroxytetradecanoyl)glucosamine + Lipid X <=> UDP + Lipid A disaccharide (R04606, EC 2.4.1.182). Catalysed by lipid-A-disaccharide synthase: CP_0895.
6. Lipid A disaccharide => 2,3,2'3'-Tetrakis(3-hydroxytetradecanoyl)-D-glucosaminyl-1,6-beta-D-glucosamine 1,4'-bisphosphate. ATP + Lipid A disaccharide <=> ADP + 2,3,2'3'-Tetrakis(3-hydroxytetradecanoyl)-D-glucosaminyl-1,6-beta-D-glucosamine 1,4'-bisphosphate (R04657, EC 2.7.1.130). Catalysed by tetraacyldisaccharide 4'-kinase: CP_0223.
7. 2,3,2'3'-Tetrakis(3-hydroxytetradecanoyl)-D-glucosaminyl-1,6-beta-D-glucosamine 1,4'-bisphosphate => 3-Deoxy-D-manno-octulosonyl-lipid IV(A). 2,3,2'3'-Tetrakis(3-hydroxytetradecanoyl)-D-glucosaminyl-1,6-beta-D-glucosamine 1,4'-bisphosphate + CMP-3-deoxy-D-manno-octulosonate <=> 3-Deoxy-D-manno-octulosonyl-lipid IV(A) + CMP (R04658, EC 2.4.99.12). Catalysed by 3-deoxy-D-manno-octulosonic-acid transferase: CP_0617.
8. 3-Deoxy-D-manno-octulosonyl-lipid IV(A) => KDO2-lipid IVA. 3-Deoxy-D-manno-octulosonyl-lipid IV(A) + CMP-3-deoxy-D-manno-octulosonate <=> KDO2-lipid IVA + CMP (R05074, EC 2.4.99.13). Catalysed by 3-deoxy-D-manno-octulosonic-acid transferase: CP_0617.
9. KDO2-lipid IVA => Lauroyl-KDO2-lipid IV(A). Dodecanoyl-[acyl-carrier protein] + KDO2-lipid IVA <=> Lauroyl-KDO2-lipid IV(A) + Acyl-carrier protein (R05146, EC 2.3.1.241). Catalysed by Kdo2-lipid IVA lauroyltransferase/acyltransferase: CP_0676.
10. Lauroyl-KDO2-lipid IV(A) => KDO2-lipid A. Reaction R05075. No gene is listed for this step.

Further reactions:
Octadecanoyl-[acyl-carrier protein] + H. pylori KDO2-lipid IVA <=> Stearoyl-KDO2-lipid IVA + Acyl-carrier protein (R12193, EC 2.3.1.-). Catalysed by Kdo2-lipid IVA lauroyltransferase/acyltransferase: CP_0676.
3-Deoxy-D-manno-octulosonyl-lipid IV(A) + CMP-3-deoxy-D-manno-octulosonate <=> Di[3-deoxy-D-manno-octulosonyl]-lipid IV(A) + CMP (R06285, EC 2.4.99.13). Catalysed by 3-deoxy-D-manno-octulosonic-acid transferase: CP_0617.
